Cysteine metabolism in Acinetobacter baumannii strain 470.3106
Subsystem of iCN718 strain model 470.3106, a genome-scale metabolic model of Acinetobacter baumannii strain 470.3106. It holds 12 reactions and 10 genes.

- L Cystine C6H12N2O4S2 + H2O -> Ammonium + Pyruvate + Thiocysteine in the cytosol. L-Cystine Lysteine-lyase (deaminating) (EC 4.4.1.1, 4.4.1.8, 4.4.1.), encoded by ABAYE0405.
- D-Cysteine + H2O <-> Hydrogen sulfide + Ammonium + Pyruvate in the cytosol. D-cysteine desulfhydrase (EC 4.4.1.15), encoded by ABAYE3037.
- O-Acetyl-L-serine + Hydrogen sulfide -> Acetate + L-Cysteine + H+ in the cytosol. Cysteine synthase (EC 2.5.1.47, 2.5.1.65), encoded by ABAYE3184 or ABAYE3696.
- L-Cysteate + 2-Oxoglutarate <-> Acetate + L-Glutamate in the cytosol. ASPA1, encoded by ABAYE0951.
- L-Glutamate + Mercaptopyruvate -> 2-Oxoglutarate + L-Cysteine in the cytosol. Cysteine transaminase (EC 2.6.1.1, 2.6.1.3), encoded by ABAYE0951.
- 3-Sulfino-L-alanine + 2-Oxoglutarate -> 3-Sulfinopyruvate + L-Glutamate in the cytosol. ASPA2, encoded by ABAYE0951.
- L-Cysteine + H2O -> Hydrogen sulfide + Ammonium + Pyruvate in the cytosol. Cysteine Desulfhydrase (EC 4.4.1.1, 4.4.1.28, 4.4.1.8), encoded by ABAYE0405.
- ATP C10H12N5O13P3 + L-Cysteine + TRNA(Cys) -> AMP C10H12N5O7P + L-Cysteinyl-tRNA(Cys) + Diphosphate in the cytosol. Cysteinyl-tRNA synthetase (EC 6.1.1.15, 6.1.1.16), encoded by ABAYE2493.
- Acetyl-CoA + L-Serine <-> O-Acetyl-L-serine + CoA in the cytosol. Serine O-acetyltransferase (EC 2.3.1.30), encoded by ABAYE2191 or ABAYE2248.
- O-Acetyl-L-serine + Thiosulfate -> Acetate + S-Sulfo-L-cysteine in the cytosol. O-acetyl-L-serine sulfhydrylase (EC 2.5.1.47), encoded by ABAYE3184 or ABAYE3696.
- O-Acetyl-L-serine + Reduced thioredoxin + Thiosulfate -> Acetate + L-Cysteine + H+ + Sulfite + Oxidized thioredoxin in the cytosol. Cysteine synthase  Thiosulfate (EC 2.5.1.47, 2.5.1.49, 4.2.99.8), encoded by ABAYE3184 or ABAYE3696 or ABAYE0264.
- L-Serine -> 2-Aminoacrylate + H2O in the cytosol. L-Serine hydro-lyase (EC 4.3.1.17), encoded by ABAYE2377.